# Biosynthesis of amino acids - Phaeobacter bryozoorum
KEGG pathway pbrz01230
Organism: Phaeobacter bryozoorum (Prokaryotes > Bacteria > Alphaproteobacteria > Phaeobacter)
Projected from a reference pathway through KEGG orthologs, so not all of it need apply to this organism.
Only part of this genome's gene assignments is listed here.
Class: Pathway map

This map presents a modular architecture of the biosynthesis pathways of twenty amino acids, which may be viewed as consisting of the core part and its extensions. The core part is the KEGG module for conversion of three-carbon compounds from glyceraldehyde-3P to pyruvate, together with the pathways around serine and glycine. This KEGG module is the most conserved one in the KEGG MODULE database and is found in almost all the completely sequenced genomes. The extensions are the pathways containing the reaction modules RM001, RM033, RM032, and RM002 for biosynthesis of branched-chain amino acids (left) and basic amino acids (bottom), and the pathways for biosynthesis of histidine and aromatic amino acids (top right). It is interesting to note that the so-called essential amino acids that cannot be synthesized in human and other organisms generally appear in these extensions. Furthermore, the bottom extension of basic amino acids appears to be most divergent containing multiple pathways for lysine biosynthesis and multiple gene sets for arginine biosynthesis.

Isoleucine biosynthesis, threonine => 2-oxobutanoate => isoleucine (module M00570, complete in this genome):
1) L-Threonine => 2-Oxobutanoate. Reaction R00996.
2) 2-Oxobutanoate => (S)-2-Aceto-2-hydroxybutanoate. Pyruvate + 2-Oxobutanoate <=> (S)-2-Aceto-2-hydroxybutanoate + CO2 (R08648, EC 2.2.1.6). Catalysed by acetolactate synthase I/III small subunit: ilvN (ACEQPH_08695).
3) (S)-2-Aceto-2-hydroxybutanoate <=> (R)-3-Hydroxy-3-methyl-2-oxopentanoate (R05069, EC 1.1.1.86). Catalysed by ketol-acid reductoisomerase: ilvC (ACEQPH_15165).
4) (R)-3-Hydroxy-3-methyl-2-oxopentanoate => (R)-2,3-Dihydroxy-3-methylpentanoate. (R)-2,3-Dihydroxy-3-methylpentanoate + NADP+ <=> (R)-3-Hydroxy-3-methyl-2-oxopentanoate + NADPH + H+ (R05068, EC 1.1.1.86). Catalysed by ketol-acid reductoisomerase: ilvC.
5) (R)-2,3-Dihydroxy-3-methylpentanoate => (S)-3-Methyl-2-oxopentanoic acid. Reaction R05070.
6) (S)-3-Methyl-2-oxopentanoic acid <=> L-Isoleucine. Reaction R02199.

Lysine biosynthesis, succinyl-DAP pathway, aspartate => lysine (module M00016, partly present):
1) L-Aspartate => 4-Phospho-L-aspartate. ATP + L-Aspartate <=> ADP + 4-Phospho-L-aspartate (R00480, EC 2.7.2.4). Catalysed by aspartate kinase: ACEQPH_07535.
2) 4-Phospho-L-aspartate => L-Aspartate 4-semialdehyde. Reaction R02291.
3) L-Aspartate 4-semialdehyde => (2S,4S)-4-Hydroxy-2,3,4,5-tetrahydrodipicolinate. L-Aspartate 4-semialdehyde + Pyruvate <=> (2S,4S)-4-Hydroxy-2,3,4,5-tetrahydrodipicolinate + H2O (R10147, EC 4.3.3.7). Catalysed by 4-hydroxy-tetrahydrodipicolinate synthase: dapA (ACEQPH_04945).
4) (2S,4S)-4-Hydroxy-2,3,4,5-tetrahydrodipicolinate => 2,3,4,5-Tetrahydrodipicolinate. 2,3,4,5-Tetrahydrodipicolinate + NAD+ + H2O <=> (2S,4S)-4-Hydroxy-2,3,4,5-tetrahydrodipicolinate + NADH + H+ (R04198, EC 1.17.1.8). Catalysed by 4-hydroxy-tetrahydrodipicolinate reductase: dapB (ACEQPH_00285). Alternatively: 2,3,4,5-Tetrahydrodipicolinate + NADP+ + H2O <=> (2S,4S)-4-Hydroxy-2,3,4,5-tetrahydrodipicolinate + NADPH + H+ (R04199, EC 1.17.1.8). Catalysed by 4-hydroxy-tetrahydrodipicolinate reductase: dapB.
5) 2,3,4,5-Tetrahydrodipicolinate => N-Succinyl-2-L-amino-6-oxoheptanedioate. Succinyl-CoA + 2,3,4,5-Tetrahydrodipicolinate + H2O <=> CoA + N-Succinyl-2-L-amino-6-oxoheptanedioate (R04365, EC 2.3.1.117). Catalysed by 2,3,4,5-tetrahydropyridine-2,6-dicarboxylate N-succinyltransferase: dapD (ACEQPH_02030).
6) N-Succinyl-2-L-amino-6-oxoheptanedioate => N-Succinyl-LL-2,6-diaminoheptanedioate. Reaction R04475.
7) N-Succinyl-LL-2,6-diaminoheptanedioate => LL-2,6-Diaminoheptanedioate. Reaction R02734.
8) LL-2,6-Diaminoheptanedioate <=> meso-2,6-Diaminoheptanedioate (R02735, EC 5.1.1.7). Catalysed by diaminopimelate epimerase: dapF (ACEQPH_00840).
9) meso-2,6-Diaminoheptanedioate => L-Lysine. Reaction R00451.

Arginine biosynthesis, ornithine => arginine (module M00844, partly present):
1) Carbamoyl phosphate + L-Ornithine => L-Citrulline. Carbamoyl phosphate + L-Ornithine <=> Orthophosphate + L-Citrulline (R01398, EC 2.1.3.3). Catalysed by ornithine carbamoyltransferase: argF (ACEQPH_07195).
2) L-Citrulline + L-Aspartate => N-(L-Arginino)succinate. Reaction R01954.
3) N-(L-Arginino)succinate => L-Arginine + Fumarate. N-(L-Arginino)succinate <=> Fumarate + L-Arginine (R01086, EC 4.3.2.1). Catalysed by argininosuccinate lyase: argH (ACEQPH_16745).

Further reactions:
  Pyruvate => (S)-2-Acetolactate. (S)-2-Acetolactate + CO2 <=> 2 Pyruvate (R00226, EC 2.2.1.6). Catalysed by acetolactate synthase I/III small subunit: ilvN.
  (S)-2-Acetolactate <=> 3-Hydroxy-3-methyl-2-oxobutanoic acid (R05071, EC 1.1.1.86). Catalysed by ketol-acid reductoisomerase: ilvC.
  3-Hydroxy-3-methyl-2-oxobutanoic acid => (R)-2,3-Dihydroxy-3-methylbutanoate. (R)-2,3-Dihydroxy-3-methylbutanoate + NADP+ <=> 3-Hydroxy-3-methyl-2-oxobutanoic acid + NADPH + H+ (R04440, EC 1.1.1.86). Catalysed by ketol-acid reductoisomerase: ilvC.
  L-Homoserine => O-Succinyl-L-homoserine. Succinyl-CoA + L-Homoserine <=> CoA + O-Succinyl-L-homoserine (R01777, EC 2.3.1.46). Catalysed by homoserine O-succinyltransferase/O-acetyltransferase: metA (ACEQPH_11150).
  N-Acetyl-L-glutamate => N-Acetyl-L-glutamate 5-phosphate. ATP + N-Acetyl-L-glutamate <=> ADP + N-Acetyl-L-glutamate 5-phosphate (R02649, EC 2.7.2.8). Catalysed by acetylglutamate kinase: argB (ACEQPH_03775).
  N-Acetyl-L-glutamate 5-phosphate => N-Acetyl-L-glutamate 5-semialdehyde. N-Acetyl-L-glutamate 5-semialdehyde + Orthophosphate + NADP+ <=> N-Acetyl-L-glutamate 5-phosphate + NADPH + H+ (R03443, EC 1.2.1.38). Catalysed by N-acetyl-gamma-glutamyl-phosphate reductase: argC (ACEQPH_09870).
  2-Dehydro-3-deoxy-D-arabino-heptonate 7-phosphate => 3-Dehydroquinate. 2-Dehydro-3-deoxy-D-arabino-heptonate 7-phosphate <=> 3-Dehydroquinate + Orthophosphate (R03083, EC 4.2.3.4). Catalysed by 3-dehydroquinate synthase: aroB (ACEQPH_11390).
  D-Glyceraldehyde 3-phosphate <=> 3-Phospho-D-glyceroyl phosphate. D-Glyceraldehyde 3-phosphate + Orthophosphate + NAD+ <=> 3-Phospho-D-glyceroyl phosphate + NADH + H+ (R01061, EC 1.2.1.12). Catalysed by glyceraldehyde 3-phosphate dehydrogenase (phosphorylating): gap (ACEQPH_05865), gap (ACEQPH_09785).
  2-Phospho-D-glycerate <=> Phosphoenolpyruvate. 2-Phospho-D-glycerate <=> Phosphoenolpyruvate + H2O (R00658, EC 4.2.1.11). Catalysed by enolase 1/2/3: eno (ACEQPH_12675).
  Phosphoenolpyruvate => Pyruvate. ATP + Pyruvate <=> ADP + Phosphoenolpyruvate (R00200, EC 2.7.1.40). Catalysed by pyruvate kinase: pyk (ACEQPH_15050).
  L-Methionine => S-Adenosyl-L-methionine. Orthophosphate + Diphosphate + S-Adenosyl-L-methionine <=> ATP + L-Methionine + H2O (R00177, EC 2.5.1.6). Catalysed by S-adenosylmethionine synthetase: metK (ACEQPH_16090).
  D-Ribulose 5-phosphate <=> D-Ribose 5-phosphate. D-Ribose 5-phosphate <=> D-Ribulose 5-phosphate (R01056, EC 5.3.1.6). Catalysed by ribose 5-phosphate isomerase A: rpiA (ACEQPH_07420).
  (R)-2-Methylmalate => 2-Methylmaleate. (R)-2-Methylmalate <=> 2-Methylmaleate + H2O (R03896, EC 4.2.1.35). Catalysed by 3-isopropylmalate/(R)-2-methylmalate dehydratase large subunit: leuC (ACEQPH_04535); 3-isopropylmalate/(R)-2-methylmalate dehydratase small subunit: leuD (ACEQPH_04530).
  2-Methylmaleate => D-erythro-3-Methylmalate. 2-Methylmaleate + H2O <=> D-erythro-3-Methylmalate (R03898, EC 4.2.1.35). Catalysed by 3-isopropylmalate/(R)-2-methylmalate dehydratase large subunit: leuC; 3-isopropylmalate/(R)-2-methylmalate dehydratase small subunit: leuD.
  O-Phospho-L-serine => L-Serine. O-Phospho-L-serine + H2O <=> L-Serine + Orthophosphate (R00582, EC 3.1.3.3). Catalysed by phosphoserine phosphatase: serB (ACEQPH_01960).
  Citrate <=> Isocitrate (R01324, EC 4.2.1.3). Catalysed by aconitate hydratase A / 2-methylisocitrate dehydratase: acnA (ACEQPH_09155).
  L-Serine => O-Acetyl-L-serine. L-Serine + Acetyl-CoA <=> O-Acetyl-L-serine + CoA (R00586, EC 2.3.1.30). Catalysed by serine O-acetyltransferase: cysE (ACEQPH_09425).
  N-(5'-Phospho-D-1'-ribulosylformimino)-5-amino-1-(5''-phospho-D-ribosyl)-4-imidazolecarboxamide => D-erythro-1-(Imidazol-4-yl)glycerol 3-phosphate. N-(5'-Phospho-D-1'-ribulosylformimino)-5-amino-1-(5''-phospho-D-ribosyl)-4-imidazolecarboxamide + L-Glutamine <=> D-erythro-1-(Imidazol-4-yl)glycerol 3-phosphate + 1-(5'-Phosphoribosyl)-5-amino-4-imidazolecarboxamide + L-Glutamate (R04558, EC 4.3.2.10). Catalysed by imidazole glycerol-phosphate synthase subunit HisF: hisF (ACEQPH_13765).
  3-Methyl-2-oxobutanoic acid => alpha-Isopropylmalate. alpha-Isopropylmalate + CoA <=> Acetyl-CoA + 3-Methyl-2-oxobutanoic acid + H2O (R01213, EC 2.3.3.13). Catalysed by 2-isopropylmalate synthase: ACEQPH_06335.
  alpha-Isopropylmalate => (2R,3S)-3-Isopropylmalate. (2R,3S)-3-Isopropylmalate <=> alpha-Isopropylmalate (R10170, EC 4.2.1.33). Catalysed by 3-isopropylmalate/(R)-2-methylmalate dehydratase large subunit: leuC; 3-isopropylmalate/(R)-2-methylmalate dehydratase small subunit: leuD.
  Glycine <=> L-Serine. 5,10-Methylenetetrahydrofolate + Glycine + H2O <=> Tetrahydrofolate + L-Serine (R00945, EC 2.1.2.1). Catalysed by glycine hydroxymethyltransferase: glyA (ACEQPH_12385).
  L-Histidinol => L-Histidine. L-Histidinol + 2 NAD+ + H2O <=> L-Histidine + 2 NADH + 2 H+ (R01158, EC 1.1.1.23). Catalysed by histidinol dehydrogenase: hisD (ACEQPH_02855).

Modules complete in this genome:
  Citrate cycle, first carbon oxidation, oxaloacetate => 2-oxoglutarate (M00010)
  Pentose phosphate pathway, non-oxidative phase, fructose-6P => ribose-5P (M00007)
  Isoleucine biosynthesis, threonine => 2-oxobutanoate => isoleucine (M00570)
